Alternate Carbon Metabolism in an organism or community that the file does not name
Subsystem of SRR9275181.asm1 (Gibbons-Lab/2021_microbiome_course_data), a genome-scale metabolic model of an organism or community that the file does not name. It holds 133 reactions and 111 genes.
The model file names no subsystems; reactions are grouped by the subsystem or pathway that their identifiers have in BiGG, VMH, KEGG or MetaCyc, so a group may be only a fragment of its pathway.

- (S)-Propane-1,2-diol [extracellular space] <=> (S)-Propane-1,2-diol [cytosol]. S-Propane-1,2-diol facilitated transport, encoded by k141_443_186.
- H+ + L-Lactaldehyde + NADH <=> (S)-Propane-1,2-diol + NAD+ in the cytosol. Lacaldehyde reductase (S-propane-1,2-diol forming) (EC 1.1.1.77), encoded by k141_128_100.
- 3-Hydroxypropanal + H+ + NADPH <=> 1,3-Propanediol + NADP+ in the cytosol. 1,3-propanediol dehydrogenase, encoded by k141_377_161.
- 2-Dehydro-D-gluconate + H+ + NADH => D-Gluconate + NAD+ in the cytosol. 2-dehydro-D-gluconate reductase (NADH), encoded by k141_1243_246.
- D-Gluconate + NAD+ <=> 5-Dehydro-D-gluconate + H+ + NADH in the cytosol. 5-keto-D-gluconate 5-reductase, encoded by k141_376_153.
- 5-Dehydro-D-gluconate + H+ + NADPH => D-Gluconate + NADP+ in the cytosol. 5-dehydro-D-gluconate reductase (EC 1.1.1.69), encoded by k141_376_153.
- ATP + D-Gluconate => 6-Phospho-D-gluconate + ADP + H+ in the cytosol. Gluconokinase (EC 2.7.1.12), encoded by k141_1355_117.
- 5-Dehydro-D-gluconate + H+ + NADH <=> L-Idonate + NAD+ in the cytosol. L-idonate 5-dehydrogenase (EC 1.1.1.264, 1.1.1.366), no gene assigned.
- 2-Dehydro-D-gluconate + H+ + NADPH => D-Gluconate + NADP+ in the cytosol. 2-dehydro-D-gluconate reductase (NADPH) (EC 1.1.1.215), encoded by k141_1243_246.
- N-acetylmuramate 6-phosphate + H2O => N-Acetyl-D-glucosamine 6-phosphate + D-Lactate in the cytosol. N-acetylmuramate 6-phosphate hydrolase (EC 4.2.1.126), encoded by k141_1355_106.
- N-Acetyl-D-mannosamine 6-phosphate <=> N-Acetyl-D-glucosamine 6-phosphate in the cytosol. N-acetylmannosamine 6-phosphate epimerase (EC 5.1.3.9), no gene assigned.
- N-Acetylneuraminate => N-Acetyl-D-mannosamine + Pyruvate in the cytosol. N-Acetylneuraminate lyase (EC 4.1.3.3), encoded by k141_1446_32.
- N-Acetyl-D-mannosamine + ATP => N-Acetyl-D-mannosamine 6-phosphate + ADP + H+ in the cytosol. N-acetyl-D-mannosamine kinase (EC 2.7.1.60), encoded by k141_1435_52 or k141_1444_136 or k141_1444_49.
- Methylisocitrate <=> Pyruvate + Succinate in the cytosol. Methylisocitrate lyase (EC 4.1.3.30), no gene assigned.
- 3-Methylbutanoic acid + Succinyl-CoA <=> Isovaleryl-CoA + Succinate in the cytosol. 3-oxoacid CoA-transferase (Succinyl-CoA: 3-methylbutanoate), encoded by k141_443_22.
- FAD + Isovaleryl-CoA <=> 3-Methylbut-2-enoyl-CoA + FADH2 in the cytosol. 3-Methylbutanoyl-CoA:(acceptor) 2,3-oxidoreductase (EC 1.3.8.4, 1.3.8.7, 1.3.99.10), no gene assigned.
- Propanoyl-CoA + Succinate => Propionate (n-C3:0) + Succinyl-CoA in the cytosol. Propanoyl-CoA: succinate CoA-transferase (EC 2.8.3.1), encoded by k141_443_22.
- ATP + CoA + Propionate (n-C3:0) => ADP + Phosphate + Propanoyl-CoA in the cytosol. Acetate-CoA ligase (ADP-forming) (EC 6.2.1.13), encoded by k141_1243_132 or k141_1243_272 or k141_128_87.
- H2O + Oxaloacetate + Propanoyl-CoA => 2-Methylcitrate + CoA + H+ in the cytosol. 2-methylcitrate synthase (EC 2.3.3.5), encoded by k141_1401_85.
- 2-Methylcitrate => Cis-2-Methylaconitate + H2O in the cytosol. 2-methylcitrate dehydratase (EC 4.2.1.79), no gene assigned.
- Cis-2-Methylaconitate + H2O <=> Methylisocitrate in the cytosol. 2-methylisocitrate dehydratase (EC 4.2.1.99), encoded by k141_1401_83.
- Phosphate + Propanoyl-CoA => CoA + Propanoyl phosphate in the cytosol. Phosphate acetyltransferase (EC 2.3.1.222, 2.3.1.8), encoded by k141_1355_63 or k141_1401_166.
- ADP + Propanoyl phosphate <=> ATP + Propionate (n-C3:0) in the cytosol. Propionate kinase (EC 2.7.2.15), encoded by k141_1355_62.
- Succinyl-CoA => (S)-Methylmalonyl-CoA in the cytosol. Methylmalonyl-CoA mutase, encoded by k141_1401_67.
- H+ + (S)-Methylmalonyl-CoA => CO2 + Propanoyl-CoA in the cytosol. Methylmalonyl-CoA decarboxylase (EC 4.1.1.41, 4.1.1.9), encoded by k141_377_175.
- (R)-Methylmalonyl-CoA <=> (S)-Methylmalonyl-CoA in the cytosol. Methylmalonyl-CoA epimerase (EC 5.1.99.1), encoded by k141_377_174.
- Succinyl-CoA => (R)-Methylmalonyl-CoA in the cytosol. Methylmalonyl-CoA mutase (EC 5.4.99.2), encoded by k141_1401_67 or (k141_1401_66 and k141_1401_67).
- D-Glyceraldehyde + H+ + NADH <=> Glycerol + NAD+ in the cytosol. Alcohol dehydrogenase (glycerol) (EC 1.1.1.21, 1.1.1.72), encoded by k141_128_100 or k141_377_161.
- ATP + Glycerol => ADP + Glycerol 3-phosphate + H+ in the cytosol. Glycerol kinase (EC 2.7.1.30), encoded by k141_1355_117.
- Glycerol 3-phosphate + NADP+ <=> Dihydroxyacetone phosphate + H+ + NADPH in the cytosol. Glycerol-3-phosphate dehydrogenase (NADP) (EC 1.1.1.94), encoded by k141_1401_60.
- Dihydroxyacetone phosphate + H2O => Dihydroxyacetone + Phosphate in the cytosol. Alkaline phosphatase (EC 3.1.3.1, 3.1.3.2), encoded by k141_1355_61 or k141_1435_47 or k141_840_38.
- Dihydroxyacetone + Phosphoenolpyruvate => Dihydroxyacetone phosphate + Pyruvate in the cytosol. Dihydroxyacetone phosphotransferase (EC 2.7.1.121), encoded by k141_1243_214.
- L-Fuculose 1-phosphate <=> Dihydroxyacetone phosphate + L-Lactaldehyde in the cytosol. L-fuculose 1-phosphate aldolase (EC 4.1.2.17), encoded by k141_377_90.
- L-Rhamnulose 1-phosphate <=> Dihydroxyacetone phosphate + L-Lactaldehyde in the cytosol. Rhamnulose-1-phosphate aldolase (EC 4.1.2.19), encoded by k141_128_96 or k141_128_99.
- D-Tagatose 1,6-biphosphate <=> Dihydroxyacetone phosphate + Glyceraldehyde 3-phosphate in the cytosol. Tagatose-bisphosphate aldolase (EC 4.1.2.40), encoded by k141_377_181.
- Butanol + NAD+ <=> Butanal + H+ + NADH in the cytosol. Alcohol dehydrogenase (butanol) (EC 1.1.1.-), encoded by k141_128_100.
- Butanal + H2O + NAD+ => Butyrate (n-C4:0) + 2 H+ + NADH in the cytosol. Aldehyde dehydrogenase (butanal, NAD), no gene assigned.
- H2O + NADP+ + Propanal => 2 H+ + NADPH + Propionate (n-C3:0) in the cytosol. Aldehyde dehydrogenase (propanal, NADP), encoded by k141_377_161.
- D-Altronate => 2-Dehydro-3-deoxy-D-gluconate + H2O in the cytosol. Altronate hydrolase (EC 4.2.1.7), encoded by k141_751_394.
- 2-Dehydro-3-deoxy-D-gluconate + ATP => 2-Dehydro-3-deoxy-D-gluconate 6-phosphate + ADP + H+ in the cytosol. 2-dehydro-3-deoxygluconokinase (EC 2.7.1.178, 2.7.1.45), encoded by k141_751_392.
- D Arabinose <=> D-Ribulose in the cytosol. L-fucose isomerase (EC 5.3.1.3), encoded by k141_443_64.
- L-Arabinose <=> L-Ribulose in the cytosol. L-arabinose isomerase (EC 5.3.1.4, 5.3.1.5), encoded by k141_377_91.
- ATP + L-Ribulose => ADP + H+ + L-Ribulose 5-phosphate in the cytosol. L-ribulokinase (L-ribulose) (EC 2.7.1.16), encoded by k141_377_92 or k141_443_67 or k141_751_82.
- L-Ribulose 5-phosphate <=> D-Xylulose 5-phosphate in the cytosol. L-ribulose-phosphate 4-epimerase (EC 5.1.3.4), encoded by k141_1435_37 or k141_377_90.
- Cyclic diguanosine monophosphate + H2O => 5-Phosphoguanylyl(3->5)guanosine + H+ in the cytosol. 3,5-cyclic-nucleotide phosphodiesterase, encoded by k141_1243_184 or k141_128_153 or k141_128_160 or k141_377_151 or k141_377_238.
- 2,5-diketo-D-gluconate + H+ + NADPH => 2-Dehydro-L-gulonate + NADP+ in the cytosol. 2,5-diketo-D-gluconate reductase, no gene assigned.
- 2-Dehydro-L-gulonate + H+ + NADH => D-Gluconate + NAD+ in the cytosol. 2-Dehydro-L-gulonate reductase to gluconate (NADH), encoded by k141_1243_246.
- 2-Dehydro-L-gulonate + H+ + NADPH => D-Gluconate + NADP+ in the cytosol. 2-Dehydro-L-gulonate reductase to gluconate (NADPH), encoded by k141_1243_246.
- 2-Dehydro-L-gulonate + H+ + NADH => L-Idonate + NAD+ in the cytosol. 2-dehydro-L-gulonate reductase (NADH), encoded by k141_1243_246.
- 2-Dehydro-L-gulonate + H+ + NADPH => L-Idonate + NADP+ in the cytosol. 2-dehydro-L-gulonate reductase (NADPH), encoded by k141_1243_246.
- 2,5-diketo-D-gluconate + H+ + NADH => 5-Dehydro-D-gluconate + NAD+ in the cytosol. 2,5-diketo-D-gluconate reductase (NADH), encoded by k141_1243_246.
- 2,5-diketo-D-gluconate + H+ + NADPH => 5-Dehydro-D-gluconate + NADP+ in the cytosol. 2,5-diketo-D-gluconate reductase (NADPH) (EC 1.1.1.215), encoded by k141_1243_246.
- ATP + Deoxyribose => 2-Deoxy-D-ribose 5-phosphate + ADP + H+ in the cytosol. Deoxyribokinase (EC 2.7.1.15), encoded by k141_1444_43.
- 2-Deoxy-D-ribose 5-phosphate => Acetaldehyde + Glyceraldehyde 3-phosphate in the cytosol. Deoxyribose-phosphate aldolase (EC 4.1.2.4), no gene assigned.
- Acetaldehyde + H2O + NADP+ => Acetate + 2 H+ + NADPH in the cytosol. Aldehyde dehydrogenase (acetaldehyde, NADP) (EC 1.2.1.-, 1.2.1.4, 1.2.1.5), encoded by k141_377_161 or k141_84_54.
- D-tartrate => H2O + Oxaloacetate in the cytosol. D(-)-tartrate dehydratase (EC 4.2.1.81), encoded by k141_1444_275.
- D-Fructose 1-phosphate + H2O => D-Fructose + Phosphate in the cytosol. D-fructose 1-phosphate phosphatase, encoded by k141_1444_104.
- ATP + D-Fructose => ADP + D-Fructose 6-phosphate + H+ in the cytosol. Hexokinase (D-fructose:ATP) (EC 2.7.1.1, 2.7.1.4), encoded by k141_1163_40 or k141_1401_132 or k141_1444_136 or k141_1444_49.
- D-Fructose 6-phosphate + H2O => D-Fructose + Phosphate in the cytosol. D-fructose 6-phosphate phosphatase, encoded by k141_1444_104.
- D-Glucose <=> D-Fructose in the cytosol. Xylose isomerase (EC 5.3.1.5), encoded by k141_751_83.
- D-Mannose 6-phosphate <=> D-Fructose 6-phosphate in the cytosol. Mannose-6-phosphate isomerase (EC 5.3.1.8), encoded by k141_377_83 or k141_443_308.
- L-Fucose <=> L-fuculose in the cytosol. L-fucose isomerase (EC 5.3.1.3), encoded by k141_443_64.
- ATP + L-fuculose => ADP + L-Fuculose 1-phosphate + H+ in the cytosol. L-fuculokinase (EC 2.7.1.51), no gene assigned.
- H2O + Sucrose 6-phosphate => D-Fructose + D-Glucose 6-phosphate in the cytosol. Beta-fructofuranosidase (EC 3.2.1.26), encoded by k141_1163_43 or k141_1163_46.
- D-Glucose 1-phosphate <=> D-Glucose 6-phosphate in the cytosol. Phosphoglucomutase (EC 5.4.2.2, 5.4.2.5, 5.4.2.8), encoded by k141_1355_200 or k141_1401_58 or k141_1435_33 or k141_1444_145 or k141_747_9.
- D-Glucose 6-phosphate + UDPglucose => H+ + Alpha,alpha'-Trehalose 6-phosphate + UDP in the cytosol. Alpha,alpha-trehalose-phosphate synthase (UDP-forming) (EC 2.4.1.15), encoded by k141_751_104.
- H2O + Alpha,alpha'-Trehalose 6-phosphate => D-Glucose 6-phosphate + D-Glucose in the cytosol. Trehalose-6-phosphate hydrolase (EC 3.2.1.122, 3.2.1.93), encoded by k141_1401_145 or k141_377_180 or k141_377_315.
- H2O + Alpha,alpha'-Trehalose 6-phosphate => Phosphate + Trehalose in the cytosol. Trehalose-phosphatase (EC 3.1.3.12), encoded by k141_751_104.
- Trehalose <=> Maltose in the cytosol. Maltose trehalose isomerase (EC 5.4.99.16), encoded by k141_377_294 or k141_377_315.
- Maltose + Maltotriose => D-Glucose + Maltotetraose in the cytosol. Amylomaltase (maltotriose) (EC 2.4.1.25), encoded by k141_1401_30.
- Maltose + Maltotetraose => D-Glucose + Maltopentaose in the cytosol. Amylomaltase (maltotetraose) (EC 2.4.1.25), encoded by k141_1401_30.
- Maltose + Maltopentaose => D-Glucose + Maltohexaose in the cytosol. Amylomaltase (maltopentaose) (EC 2.4.1.25), encoded by k141_1401_30.
- Maltose + Maltohexaose => D-Glucose + Maltoheptaose in the cytosol. Amylomaltase (maltohexaose) (EC 2.4.1.25), encoded by k141_1401_30.
- H2O + Maltoheptaose => D-Glucose + Maltohexaose in the cytosol. Maltodextrin glucosidase (maltoheptaose) (EC 3.2.1.20), encoded by k141_751_294.
- H2O + Maltohexaose => D-Glucose + Maltopentaose in the cytosol. Maltodextrin glucosidase (maltohexaose) (EC 3.2.1.20), encoded by k141_751_294.
- H2O + Maltopentaose => D-Glucose + Maltotetraose in the cytosol. Maltodextrin glucosidase (maltopentaose) (EC 3.2.1.20, 3.2.1.74), encoded by k141_751_294.
- H2O + Maltotetraose => D-Glucose + Maltotriose in the cytosol. Maltodextrin glucosidase (maltotetraose), encoded by k141_751_294.
- H2O + Maltotriose => D-Glucose + Maltose in the cytosol. Maltodextrin glucosidase (maltotriose) (EC 3.2.1.20), encoded by k141_751_294.
- Maltopentaose + Phosphate <=> D-Glucose 1-phosphate + Maltotetraose in the cytosol. Maltodextrin phosphorylase (maltopentaose) (EC 2.4.1.1), encoded by k141_751_407.
- Maltohexaose + Phosphate <=> D-Glucose 1-phosphate + Maltopentaose in the cytosol. Maltodextrin phosphorylase (maltohexaose) (EC 2.4.1.1), encoded by k141_751_407.
- Maltoheptaose + Phosphate <=> D-Glucose 1-phosphate + Maltohexaose in the cytosol. Maltodextrin phosphorylase (maltoheptaose) (EC 2.4.1.1), encoded by k141_751_407.
- Glycerol 2-phosphate + H2O => Glycerol + Phosphate in the periplasm. Glycerol 2-phosphate phosphatase (periplasmic) (EC 3.1.3.19), encoded by k141_1435_47.
- D-Glucosamine 6-phosphate + H2O => D-Fructose 6-phosphate + Ammonium in the cytosol. Glucosamine-6-phosphate deaminase (EC 3.5.99.6), encoded by k141_1444_133.
- D-Galactarate => 5-Dehydro-4-deoxy-D-glucarate + H2O in the cytosol. Galactarate dehydratase (EC 4.2.1.42), encoded by k141_751_394.
- 5-Dehydro-4-deoxy-D-glucarate => 2-Hydroxy-3-oxopropanoate + Pyruvate in the cytosol. 5-dehydro-4-deoxyglucarate aldolase (EC 4.1.2.20), no gene assigned.
- Hydroxypyruvate <=> 2-Hydroxy-3-oxopropanoate in the cytosol. Hydroxypyruvate isomerase (EC 5.3.1.22), no gene assigned.
- Beta D-Galactose => D-Galactose in the periplasm. Aldose-1-epimerase (EC 5.1.3.3), encoded by k141_443_155.
- H2O + Melibiose => D-Galactose + D-Glucose in the cytosol. A-galactosidase (melibiose) (EC 3.2.1.22), encoded by k141_1243_327 or k141_714_1 or k141_751_294.
- ATP + D-Galactose <=> ADP + Alpha-D-Galactose 1-phosphate + H+ in the cytosol. Galactokinase (EC 2.7.1.6), encoded by k141_377_86.
- Galactitol 1-phosphate + NAD+ <=> H+ + NADH + D-Tagatose 6-phosphate in the cytosol. Galactitol-1-phosphate dehydrogenase (EC 1.1.1.251), encoded by k141_1401_280.
- ATP + D-Tagatose 6-phosphate => ADP + H+ + D-Tagatose 1,6-biphosphate in the cytosol. Phosphofructokinase (EC 2.7.1.11, 2.7.1.144, 2.7.1.56), encoded by k141_1401_89 or k141_443_222.
- D-Galacturonate <=> D-Tagaturonate in the cytosol. Glucuronate isomerase (D-galacturonate) (EC 5.3.1.12), encoded by k141_751_109.
- D-Altronate + NAD+ <=> H+ + NADH + D-Tagaturonate in the cytosol. Tagaturonate reductase (EC 1.1.1.58), encoded by k141_751_111.
- H+ + Hydroxypyruvate + NADH => (R)-Glycerate + NAD+ in the cytosol. Hydroxypyruvate reductase (NADH) (EC 1.1.1.26, 1.1.1.29, 1.1.1.81), encoded by k141_1243_246 or k141_1433_190 or k141_1435_112 or k141_443_228.
- H+ + Hydroxypyruvate + NADPH => (R)-Glycerate + NADP+ in the cytosol. Hydroxypyruvate reductase (NADPH) (EC 1.1.1.79, 1.1.1.81), encoded by k141_1243_246 or k141_1433_190.
- 2-Inosose + H+ + NADPH => Myo-Inositol + NADP+ in the cytosol. Ketoinositol reductase, encoded by k141_1401_304.
- Myo-Inositol + O2 <=> D-Glucuronate + H2O + H+ in the cytosol. Myo-Inositol:oxygen oxidoreductase (EC 1.13.99.1), no gene assigned.
- D-Glucuronate <=> D-Fructuronate in the cytosol. Glucuronate isomerase (D-glucuronate) (EC 5.3.1.12), encoded by k141_751_109.
- D-Mannonate + NAD+ <=> D-Fructuronate + H+ + NADH in the cytosol. Mannonate oxidoreductase (EC 1.1.1.57), no gene assigned.
- H2O + Lactose => D-Galactose + D-Glucose in the cytosol. B-galactosidase (EC 3.2.1.108, 3.2.1.23), encoded by k141_1355_132 or k141_1355_209 or k141_1355_212 or k141_377_195.
- H2O + Lactose => D-Galactose + D-Glucose in the periplasm. B-galactosidase (EC 3.2.1.108, 3.2.1.23), encoded by k141_1355_147 or k141_377_195.
- L-Lyxose => L-Xylulose in the cytosol. Lyxose isomerase (EC 5.3.1.-), encoded by k141_128_97.
- ATP + L-Xylulose => ADP + H+ + L-Xylulose 5-phosphate in the cytosol. L-xylulokinase (EC 2.7.1.53), encoded by k141_443_67.
- L-Xylulose 5-phosphate => L-Ribulose 5-phosphate in the cytosol. L-xylulose 5-phosphate 3-epimerase (EC 5.-.-.-, 5.1.3.22), no gene assigned.
- D-Malate + NAD+ => CO2 + NADH + Pyruvate in the cytosol. Malate decarboxylating oxidoreductase (decarboxylating) (EC 1.1.1.83), encoded by k141_1163_82.
- H2O + 2(alpha-D-Mannosyl-6-phosphate)-D-glycerate => (R)-Glycerate + D-Mannose 6-phosphate in the cytosol. 2-O-alpha-mannosyl-6-phosphate-D-glycerate hydrolase (EC 3.2.1.170), encoded by k141_443_84.
- H2O + D-Mannose 6-phosphate => D-Mannose + Phosphate in the cytosol. Mannose 6-phosphate phosphatase, encoded by k141_1444_104.
- ATP + D-Mannose => ADP + H+ + D-Mannose 6-phosphate in the cytosol. Hexokinase (D-mannose:ATP) (EC 2.7.1.1, 2.7.1.7), encoded by k141_1401_132 or k141_1444_49.
- D-Mannose 1-phosphate <=> D-Mannose 6-phosphate in the cytosol. Phosphomannomutase (EC 5.4.2.8), encoded by k141_1435_33 or k141_747_9.
- H2O + 1-O-methyl-Beta-D-glucuronate => D-Glucuronate + Methanol in the cytosol. 1-O-Methyl-Beta-D-glucuronidase, encoded by k141_1435_102.
- Methanol + NAD+ <=> Formaldehyde + H+ + NADH in the cytosol. Alcohol dehydrogenase (methanol) (EC 1.1.1.244), encoded by k141_128_100.
- D-Mannonate => 2-Dehydro-3-deoxy-D-gluconate + H2O in the cytosol. D-mannonate hydrolyase (EC 4.2.1.8), encoded by k141_1216_148 or k141_443_187 or k141_744_2.
- 2-Oxobutanoate + CoA => Formate + Propanoyl-CoA in the cytosol. 2-Oxobutanoate formate lyase (EC 2.3.1.54), encoded by k141_1216_76 or k141_1216_77 or (k141_1216_76 and k141_1216_77).
- 2-Phosphoglycolate + H2O => Glycolate + Phosphate in the cytosol. Phosphoglycolate phosphatase (EC 3.1.3.18), encoded by k141_1030_97 or k141_1444_145 or k141_751_281.
- H+ + D-Lactaldehyde + NADPH => (R)-Propane-1,2-diol + NADP+ in the cytosol. Propane-1,2-diol:NADP+ 1-oxidoreductase (EC 1.1.1), encoded by k141_751_101.
- Alpha-D-Ribose 1-phosphate <=> Alpha-D-Ribose 5-phosphate in the cytosol. Phosphopentomutase (EC 5.4.2.2, 5.4.2.7), encoded by k141_1435_33 or k141_747_9.
- H2O + Alpha-D-Ribose 5-phosphate => Phosphate + D-Ribose in the cytosol. Ribose 5-phosphate phosphatase, encoded by k141_1444_104.
- ATP + D-Ribose => ADP + H+ + Alpha-D-Ribose 5-phosphate in the cytosol. Ribokinase (EC 2.7.1.15), encoded by k141_1444_43.
- H2O + Alpha-D-Ribose 5-phosphate => Phosphate + D-Ribose in the periplasm. Ribose 5-phosphate phosphatase, encoded by k141_1435_47.
- L-Rhamnose <=> L-Rhamnulose in the cytosol. L-rhamnose isomerase (EC 5.3.1.14), encoded by k141_128_97.
- ATP + L-Rhamnulose => ADP + H+ + L-Rhamnulose 1-phosphate in the cytosol. Rhamnulokinase (EC 2.7.1.5), encoded by k141_128_96.
- H2O + Sucrose => D-Fructose + D-Glucose in the cytosol. Sucrose hydrolyzing enzyme (EC 2.4.1.10, 2.4.1.4, 2.4.1.9, 3.2.1.10, 3.2.1.20, 3.2.1.26, 3.2.1.48), encoded by k141_1163_43.
- UDPglucose <=> UDPgalactose in the cytosol. UDPglucose 4-epimerase (EC 5.1.3.2), encoded by k141_1243_143 or k141_1401_361 or k141_1433_16 or k141_751_21 or k141_751_5.
- H2O + UDPglucose => D-Glucose 1-phosphate + 2 H+ + UMP in the periplasm. UDPglucose pyrophosphohydrolase (EC 3.6.1.45, 3.6.1.8, 3.6.1.9), encoded by k141_128_114.
- FAD + Pentanoyl-CoA <=> FADH2 + Pent-2-enoyl-CoA in the cytosol. Acyl-CoA dehydrogenase (pentanoyl-CoA), encoded by k141_1163_56.
- D-Xylose <=> D-Xylulose in the cytosol. Xylose isomerase (EC 5.3.1.5), encoded by k141_751_83.
- ATP + D-Xylulose => ADP + H+ + D-Xylulose 5-phosphate in the cytosol. Xylulokinase (EC 2.7.1.17), encoded by k141_377_92 or k141_443_67 or k141_751_82.
- Gamma-glutamyl-gamma-butyraldehyde + H2O + NADP+ <=> Gamma-glutamyl-gamma aminobutyric acid + 2 H+ + NADPH in the cytosol. Gamma-glutamyl-gamma aminobutyric acid dehydrogenase (EC 1.2.1.-), no gene assigned.
- Gamma-glutamyl-gamma aminobutyric acid + H2O => 4-Aminobutanoate + L-Glutamate in the cytosol. Gamma-glutamyl-gamma-aminobutyric acid hydrolase (EC 3.5.1.94), encoded by k141_744_4.
- ATP + L-Glutamate + Putrescine => ADP + Gamma-glutamyl-putrescine + H+ + Phosphate in the cytosol. Gamma glutamyl putrescine synthase (EC 6.3.1.11), no gene assigned.
- Gamma-glutamyl-putrescine + H2O + O2 => Gamma-glutamyl-gamma-butyraldehyde + Hydrogen peroxide + Ammonium in the cytosol. Gamma glutamyl putrescine oxidase, no gene assigned.
- ATP + CoA + Phenylacetic acid => AMP + Phenylacetyl-CoA + Diphosphate in the cytosol. Phenylacetate-CoA ligase (EC 6.2.1.30), encoded by k141_1243_179 or k141_377_53.
- H2O + Phenylacetyl-CoA => CoA + H+ + Phenylacetic acid in the cytosol. Phenylacetyl-CoA thioesterase, no gene assigned.